Menaquinone and Phylloquinone Biosynthesis in an organism or community that the file does not name
Subsystem of 2015_12_10_model (marichards/methanococcus), a genome-scale metabolic model of an organism or community that the file does not name. It holds 7 reactions.

1. O-succinylbenzoate-CoA synthase (rxn02832[c0]), EC 4.2.1.-, 4.2.1.113
   H2O + Succinylbenzoate ⇌ SHCHC  (cytosol)

2. O-Succinylbenzoate:CoA ligase (AMP-forming) (rxn02831[c0]), EC 6.2.1.26
   H+ + CoA + ATP + Succinylbenzoate ⇌ PPi + AMP + Succinylbenzoyl-CoA  (cytosol)

3. rxn05024 (rxn05024[c0]), EC 4.1.3.36
   H+ + Succinylbenzoyl-CoA → H2O + 1,4-Dihydroxy-2-naphthoyl-CoA  (cytosol)

4. Chorismate hydroxymutase (rxn01258[c0]), EC 5.4.4.2, 5.4.99.6
   Chorismate ⇌ Isochorismate  (cytosol)

5. 2-succinyl-5-enolpyruvyl-6-hydroxy-3-cyclohexene-1-carboxylate (rxn11702[c0]), EC 2.2.1.9
   H+ + 2-Oxoglutarate + Isochorismate → CO2 + 2-Succinyl-5-enolpyruvyl-6-hydroxy-3-cyclohexene-1-carboxylate  (cytosol)

6. 2-succinyl-6-hydroxy-2,4-cyclohexadiene-1-carboxylate synthase (rxn11703[c0]), EC 4.2.99.20
   2-Succinyl-5-enolpyruvyl-6-hydroxy-3-cyclohexene-1-carboxylate → Pyruvate + SHCHC  (cytosol)

7. O-Succinylbenzoyl-CoA 1,4-dihydroxy-2-naphthoate-lyase (rxn02898[c0]), EC 4.1.3.36
   CoA + 1-4-Dihydroxy-2-naphthoate → Succinylbenzoyl-CoA  (cytosol)